B_fragilis_HM_712 (behzadk/ParaGEM): Cell Envelope Biosynthesis
Organism: an organism or community that the file does not name
110 reactions and 29 genes.
The model file names no subsystems; reactions are grouped by the subsystem or pathway that their identifiers have in BiGG, VMH, KEGG or MetaCyc, so a group may be only a fragment of its pathway.

1. 3-oxoacyl-[acyl-carrier-protein] reductase (n-C4:0) (3OAR40), EC 1.1.1.100
   Acetoacetyl-ACP + H+ + NADPH ⇌ (3R)-3-Hydroxyacyl-[acyl-carrier protein] + NADP+  (cytosol)
   Genes: EIY40972_1 or EIY45314_1

2. 3-hydroxyacyl-[acyl-carrier-protein] dehydratase (n-C4:0) (3HAD40), EC 4.2.1.58
   (3R)-3-Hydroxyacyl-[acyl-carrier protein] → But-2-enoyl-[acyl-carrier protein] + H2O  (cytosol)

3. Enoyl-[acyl-carrier-protein] reductase (NADH) (n-C4:0) (EAR40x), EC 2.3.1.-
   But-2-enoyl-[acyl-carrier protein] + H+ + NADH → Butyryl-ACP (n-C4:0ACP) + NAD+  (cytosol)
   Genes: EIY49168_1 or EIY51085_1

4. 3-oxoacyl-[acyl-carrier-protein] synthase (n-C6:0) (3OAS60), EC 2.3.1.86
   Butyryl-ACP (n-C4:0ACP) + H+ + Malonyl-[acyl-carrier protein] → 3-Oxohexanoyl-[acyl-carrier protein] + Acyl carrier protein + CO2  (cytosol)
   Genes: EIY41529_1 or EIY45508_1 or EIY53901_1

5. 3-oxoacyl-[acyl-carrier-protein] reductase (n-C6:0) (3OAR60), EC 2.3.1.86
   3-Oxohexanoyl-[acyl-carrier protein] + H+ + NADPH ⇌ (R)-3-Hydroxyhexanoyl-[acyl-carrier protein] + NADP+  (cytosol)
   Genes: EIY40972_1 or EIY45314_1

6. 3-hydroxyacyl-[acyl-carrier-protein] dehydratase (n-C6:0) (3HAD60), EC 4.2.1.59
   (R)-3-Hydroxyhexanoyl-[acyl-carrier protein] → H2O + Trans-Hex-2-enoyl-[acyl-carrier protein]  (cytosol)

7. Enoyl-[acyl-carrier-protein] reductase (NADH) (n-C6:0) (EAR60x), EC 2.3.1.-
   H+ + NADH + Trans-Hex-2-enoyl-[acyl-carrier protein] → Hexanoyl-ACP (n-C6:0ACP) + NAD+  (cytosol)
   Genes: EIY49168_1 or EIY51085_1

8. 3-oxoacyl-[acyl-carrier-protein] synthase (n-C8:0) (3OAS80), EC 2.3.1.86
   H+ + Hexanoyl-ACP (n-C6:0ACP) + Malonyl-[acyl-carrier protein] → 3-Oxooctanoyl-[acyl-carrier protein] + Acyl carrier protein + CO2  (cytosol)
   Genes: EIY41529_1 or EIY45508_1 or EIY53901_1

9. 3-oxoacyl-[acyl-carrier-protein] reductase (n-C8:0) (3OAR80), EC 2.3.1.86
   3-Oxooctanoyl-[acyl-carrier protein] + H+ + NADPH ⇌ (R)-3-Hydroxyoctanoyl-[acyl-carrier protein] + NADP+  (cytosol)
   Genes: EIY40972_1 or EIY45314_1

10. 3-hydroxyacyl-[acyl-carrier-protein] dehydratase (n-C8:0) (3HAD80), EC 4.2.1.59
   (R)-3-Hydroxyoctanoyl-[acyl-carrier protein] → H2O + Trans-Oct-2-enoyl-[acyl-carrier protein]  (cytosol)

11. Enoyl-[acyl-carrier-protein] reductase (NADH) (n-C8:0) (EAR80x), EC 2.3.1.-
   H+ + NADH + Trans-Oct-2-enoyl-[acyl-carrier protein] → NAD+ + Octanoyl-ACP (n-C8:0ACP)  (cytosol)
   Genes: EIY49168_1 or EIY51085_1

12. 3-oxoacyl-[acyl-carrier-protein] synthase (n-C10:0) (3OAS100), EC 2.3.1.86
   H+ + Malonyl-[acyl-carrier protein] + Octanoyl-ACP (n-C8:0ACP) → 3-Oxodecanoyl-[acyl-carrier protein] + Acyl carrier protein + CO2  (cytosol)
   Genes: EIY41529_1 or EIY45508_1 or EIY53901_1

13. 3-oxoacyl-[acyl-carrier-protein] reductase (n-C10:0) (3OAR100), EC 2.3.1.86
   3-Oxodecanoyl-[acyl-carrier protein] + H+ + NADPH ⇌ (R)-3-Hydroxydecanoyl-[acyl-carrier protein] + NADP+  (cytosol)
   Genes: EIY40972_1 or EIY45314_1

14. 3-hydroxyacyl-[acyl-carrier-protein] dehydratase (n-C10:0) (3HAD100), EC 4.2.1.59
   (R)-3-Hydroxydecanoyl-[acyl-carrier protein] → H2O + Trans-Dec-2-enoyl-[acyl-carrier protein]  (cytosol)

15. Enoyl-[acyl-carrier-protein] reductase (NADH) (n-C10:0) (EAR100x), EC 2.3.1.-
   H+ + NADH + Trans-Dec-2-enoyl-[acyl-carrier protein] → Decanoyl-ACP (n-C10:0ACP) + NAD+  (cytosol)
   Genes: EIY49168_1 or EIY51085_1

16. 3-oxoacyl-[acyl-carrier-protein] synthase (n-C12:0) (3OAS120), EC 2.3.1.86
   Decanoyl-ACP (n-C10:0ACP) + H+ + Malonyl-[acyl-carrier protein] → 3-Oxododecanoyl-[acyl-carrier protein] + Acyl carrier protein + CO2  (cytosol)
   Genes: EIY41529_1 or EIY45508_1 or EIY53901_1

17. 3-oxoacyl-[acyl-carrier-protein] reductase (n-C12:0) (3OAR120), EC 2.3.1.86
   3-Oxododecanoyl-[acyl-carrier protein] + H+ + NADPH ⇌ (R)-3-Hydroxydodecanoyl-[acyl-carrier protein] + NADP+  (cytosol)
   Genes: EIY40972_1 or EIY45314_1

18. 3-hydroxyacyl-[acyl-carrier-protein] dehydratase (n-C12:0) (3HAD120), EC 4.2.1.59
   (R)-3-Hydroxydodecanoyl-[acyl-carrier protein] → H2O + Trans-Dodec-2-enoyl-[acyl-carrier protein]  (cytosol)

19. Enoyl-[acyl-carrier-protein] reductase (NADH) (n-C12:0) (EAR120x), EC 2.3.1.-
   H+ + NADH + Trans-Dodec-2-enoyl-[acyl-carrier protein] → Dodecanoyl-ACP (n-C12:0ACP) + NAD+  (cytosol)
   Genes: EIY49168_1 or EIY51085_1

20. 3-oxoacyl-[acyl-carrier-protein] synthase (n-C14:0) (3OAS140), EC 2.3.1.86
   Dodecanoyl-ACP (n-C12:0ACP) + H+ + Malonyl-[acyl-carrier protein] → 3-Oxotetradecanoyl-[acyl-carrier protein] + Acyl carrier protein + CO2  (cytosol)
   Genes: EIY41529_1 or EIY45508_1 or EIY53901_1

21. 3-oxoacyl-[acyl-carrier-protein] reductase (n-C14:0) (3OAR140), EC 2.3.1.86
   3-Oxotetradecanoyl-[acyl-carrier protein] + H+ + NADPH ⇌ (R)-3-Hydroxytetradecanoyl-[acyl-carrier protein] + NADP+  (cytosol)
   Genes: EIY40972_1 or EIY45314_1

22. 3-hydroxyacyl-[acyl-carrier-protein] dehydratase (n-C14:0) (3HAD140), EC 4.2.1.59
   (R)-3-Hydroxytetradecanoyl-[acyl-carrier protein] → H2O + Trans-Tetradec-2-enoyl-[acyl-carrier protein]  (cytosol)

23. Enoyl-[acyl-carrier-protein] reductase (NADH) (n-C14:0) (EAR140x), EC 2.3.1.-
   H+ + NADH + Trans-Tetradec-2-enoyl-[acyl-carrier protein] → Myristoyl-ACP (n-C14:0ACP) + NAD+  (cytosol)
   Genes: EIY49168_1 or EIY51085_1

24. 3-oxoacyl-[acyl-carrier-protein] synthase (n-C16:0) (3OAS160), EC 2.3.1.86
   H+ + Malonyl-[acyl-carrier protein] + Myristoyl-ACP (n-C14:0ACP) → 3-Oxohexadecanoyl-[acyl-carrier protein] + Acyl carrier protein + CO2  (cytosol)
   Genes: EIY41529_1 or EIY45508_1 or EIY53901_1

25. 3-oxoacyl-[acyl-carrier-protein] reductase (n-C16:0) (3OAR160), EC 2.3.1.86
   3-Oxohexadecanoyl-[acyl-carrier protein] + H+ + NADPH ⇌ R-3-hydroxypalmitoyl-[acyl-carrier protein] + NADP+  (cytosol)
   Genes: EIY40972_1 or EIY45314_1

26. 3-hydroxyacyl-[acyl-carrier-protein] dehydratase (n-C16:0) (3HAD160), EC 4.2.1.59
   R-3-hydroxypalmitoyl-[acyl-carrier protein] → H2O + Trans-Hexadec-2-enoyl-[acyl-carrier protein]  (cytosol)

27. Enoyl-[acyl-carrier-protein] reductase (NADH) (n-C16:0) (EAR160x), EC 1.3.1.9
   H+ + NADH + Trans-Hexadec-2-enoyl-[acyl-carrier protein] → NAD+ + Palmitoyl-ACP (n-C16:0ACP)  (cytosol)
   Genes: EIY49168_1 or EIY51085_1

28. 3-oxoacyl-[acyl-carrier-protein] synthase (n-C18:0) (3OAS180), EC 2.3.1.41
   H+ + Malonyl-[acyl-carrier protein] + Palmitoyl-ACP (n-C16:0ACP) → 3-Oxooctadecanoyl-[acyl-carrier protein] + Acyl carrier protein + CO2  (cytosol)
   Genes: EIY41529_1 or EIY45508_1 or EIY53901_1

29. 3-oxoacyl-[acyl-carrier-protein] reductase (n-C18:0) (3OAR180), EC 1.1.1.100
   3-Oxooctadecanoyl-[acyl-carrier protein] + H+ + NADPH ⇌ (R)-3-Hydroxyoctadecanoyl-[acyl-carrier protein] + NADP+  (cytosol)
   Genes: EIY40972_1 or EIY45314_1

30. 3-hydroxyacyl-[acyl-carrier-protein] dehydratase (n-C18:0) (3HAD180), EC 4.2.1.61
   (R)-3-Hydroxyoctadecanoyl-[acyl-carrier protein] → H2O + Trans-octadec-2-enoyl-[acyl-carrier protein]  (cytosol)

31. Enoyl-[acyl-carrier-protein] reductase (NADH) (n-C18:0) (EAR180x), EC 1.3.1.9
   H+ + NADH + Trans-octadec-2-enoyl-[acyl-carrier protein] → NAD+ + Octadecanoyl-ACP (n-C18:0ACP)  (cytosol)
   Genes: EIY49168_1 or EIY51085_1

32. Enoyl-[acyl-carrier-protein] reductase (NADPH) (n-C18:0) (EAR180y), EC 1.3.1.10
   H+ + NADPH + Trans-octadec-2-enoyl-[acyl-carrier protein] → NADP+ + Octadecanoyl-ACP (n-C18:0ACP)  (cytosol)
   Genes: EIY51085_1

33. Acyl-[acyl-carrier-protein] synthetase (n-C14:0) (AACPS1), EC 6.2.1.20
   Acyl carrier protein + ATP + Tetradecanoate (n-C14:0) → AMP + Myristoyl-ACP (n-C14:0ACP) + Diphosphate  (cytosol)
   Genes: EIY47755_1

34. Acyl-[acyl-carrier-protein] synthetase  (n-C14:1) (AACPS2), EC 6.2.1.20
   Acyl carrier protein + ATP + Tetradecenoate (n-C14:1) → AMP + Diphosphate + Cis-tetradec-7-enoyl-[acyl-carrier protein] (n-C14:1)  (cytosol)
   Genes: EIY47755_1

35. 3-oxoacyl-[acyl-carrier-protein] synthase (n-C16:1) (3OAS161), EC 2.3.1.41
   H+ + Malonyl-[acyl-carrier protein] + Cis-tetradec-7-enoyl-[acyl-carrier protein] (n-C14:1) → 3-oxo-cis-palm-9-eoyl-[acyl-carrier protein] + Acyl carrier protein + CO2  (cytosol)
   Genes: EIY41529_1 or EIY45508_1 or EIY53901_1

36. 3-oxoacyl-[acyl-carrier-protein] reductase (n-C16:1) (3OAR161), EC 1.1.1.100
   3-oxo-cis-palm-9-eoyl-[acyl-carrier protein] + H+ + NADPH → (R)-3-hydroxy-cis-palm-9-eoyl-[acyl-carrier protein] + NADP+  (cytosol)
   Genes: EIY40972_1 or EIY45314_1

37. 3-hydroxyacyl-[acyl-carrier-protein] dehydratase (n-C16:1) (3HAD161), EC 4.2.1.61
   (R)-3-hydroxy-cis-palm-9-eoyl-[acyl-carrier protein] → H2O + Trans-3-cis-9-palmitoleoyl-[acyl-carrier protein]  (cytosol)

38. Enoyl-[acyl-carrier-protein] reductase (NADH) (n-C16:1) (EAR161x), EC 1.3.1.9
   H+ + NADH + Trans-3-cis-9-palmitoleoyl-[acyl-carrier protein] → Cis-hexadec-9-enoyl-[acyl-carrier protein] (n-C16:1) + NAD+  (cytosol)
   Genes: EIY49168_1 or EIY51085_1

39. 3-oxoacyl-[acyl-carrier-protein] synthase (n-C18:1) (3OAS181), EC 2.3.1.179
   H+ + Cis-hexadec-9-enoyl-[acyl-carrier protein] (n-C16:1) + Malonyl-[acyl-carrier protein] → 3-oxo-cis-vacc-11-enoyl-[acyl-carrier protein] + Acyl carrier protein + CO2  (cytosol)
   Genes: EIY41529_1 or EIY45508_1 or EIY53901_1

40. 3-oxoacyl-[acyl-carrier-protein] reductase (n-C18:1) (3OAR181), EC 1.1.1.100
   3-oxo-cis-vacc-11-enoyl-[acyl-carrier protein] + H+ + NADPH → (R)-3-hydroxy-cis-vacc-11-enoyl-[acyl-carrier protein] + NADP+  (cytosol)
   Genes: EIY40972_1 or EIY45314_1

41. 3-hydroxyacyl-[acyl-carrier-protein] dehydratase (n-C18:1) (3HAD181), EC 4.2.1.61
   (R)-3-hydroxy-cis-vacc-11-enoyl-[acyl-carrier protein] → H2O + Trans-3-cis-11-vacceoyl-[acyl-carrier protein]  (cytosol)

42. Enoyl-[acyl-carrier-protein] reductase (NADH) (n-C18:1) (EAR181x), EC 1.3.1.9
   H+ + NADH + Trans-3-cis-11-vacceoyl-[acyl-carrier protein] → NAD+ + Cis-octadec-11-enoyl-[acyl-carrier protein] (n-C18:1)  (cytosol)
   Genes: EIY49168_1 or EIY51085_1

43. Acyl-[acyl-carrier-protein] synthetase  (n-C16:0) (AACPS3), EC 6.2.1.20
   Acyl carrier protein + ATP + Hexadecanoate (n-C16:0) → AMP + Palmitoyl-ACP (n-C16:0ACP) + Diphosphate  (cytosol)
   Genes: EIY47755_1

44. Acyl-[acyl-carrier-protein] synthetase  (n-C16:1) (AACPS4)
   Acyl carrier protein + ATP + Hexadecenoate (n-C16:1) → AMP + Cis-hexadec-9-enoyl-[acyl-carrier protein] (n-C16:1) + Diphosphate  (cytosol)
   Genes: EIY47755_1

45. Fatty-acyl-ACP hydrolase (FA161ACPHi), EC 3.1.2.14
   H2O + Cis-hexadec-9-enoyl-[acyl-carrier protein] (n-C16:1) → Acyl carrier protein + H+ + Hexadecenoate (n-C16:1)  (cytosol)

46. Acyl-[acyl-carrier-protein] synthetase  (n-C18:1) (AACPS5)
   Acyl carrier protein + ATP + Octadecenoate (n-C18:1) → AMP + Cis-octadec-11-enoyl-[acyl-carrier protein] (n-C18:1) + Diphosphate  (cytosol)
   Genes: EIY47755_1

47. Acyl-[acyl-carrier-protein] synthetase  (n-C18:0) (AACPS6), EC 6.2.1.20
   Acyl carrier protein + ATP + Octadecanoate (n-C18:0) → AMP + Octadecanoyl-ACP (n-C18:0ACP) + Diphosphate  (cytosol)
   Genes: EIY47755_1

48. Acyl-[acyl-carrier-protein] synthetase  (n-C12:0) (AACPS7), EC 6.2.1.
   Acyl carrier protein + ATP + Dodecanoate (n-C12:0) → AMP + Dodecanoyl-ACP (n-C12:0ACP) + Diphosphate  (cytosol)
   Genes: EIY47755_1

49. Acyl-[acyl-carrier-protein] synthetase  (n-C10:0) (AACPS8), EC 6.2.1.20
   Acyl carrier protein + ATP + Decanoate (n-C10:0) → AMP + Decanoyl-ACP (n-C10:0ACP) + Diphosphate  (cytosol)
   Genes: EIY47755_1

50. Acyl-[acyl-carrier-protein] synthetase  (n-C8:0) (AACPS9), EC 6.2.1.
   Acyl carrier protein + ATP + Octanoate (n-C8:0) → AMP + Octanoyl-ACP (n-C8:0ACP) + Diphosphate  (cytosol)
   Genes: EIY47755_1

51. Enoyl-[acyl-carrier-protein] reductase (NADPH) (n-C16:1) (EAR161y), EC 1.3.1.10
   H+ + NADPH + Trans-3-cis-9-palmitoleoyl-[acyl-carrier protein] → Cis-hexadec-9-enoyl-[acyl-carrier protein] (n-C16:1) + NADP+  (cytosol)
   Genes: EIY51085_1

52. Enoyl-[acyl-carrier-protein] reductase (NADPH) (n-C16:0) (EAR160y), EC 1.3.1.10
   H+ + NADPH + Trans-Hexadec-2-enoyl-[acyl-carrier protein] → NADP+ + Palmitoyl-ACP (n-C16:0ACP)  (cytosol)
   Genes: EIY51085_1

53. Enoyl-[acyl-carrier-protein] reductase (NADPH) (n-C14:0) (EAR140y), EC 2.3.1.86
   H+ + NADPH + Trans-Tetradec-2-enoyl-[acyl-carrier protein] → Myristoyl-ACP (n-C14:0ACP) + NADP+  (cytosol)
   Genes: EIY51085_1

54. Enoyl-[acyl-carrier-protein] reductase (NADPH) (n-C12:0) (EAR120y), EC 2.3.1.86
   H+ + NADPH + Trans-Dodec-2-enoyl-[acyl-carrier protein] → Dodecanoyl-ACP (n-C12:0ACP) + NADP+  (cytosol)
   Genes: EIY51085_1

55. Enoyl-[acyl-carrier-protein] reductase (NADPH) (n-C10:0) (EAR100y), EC 2.3.1.86
   H+ + NADPH + Trans-Dec-2-enoyl-[acyl-carrier protein] → Decanoyl-ACP (n-C10:0ACP) + NADP+  (cytosol)
   Genes: EIY51085_1

56. Trans-2-decenoyl-ACP isomerase (T2DECAI)
   Trans-Dec-2-enoyl-[acyl-carrier protein] ⇌ Cis-dec-3-enoyl-[acyl-carrier protein] (n-C10:1)  (cytosol)

57. 3-oxoacyl-[acyl-carrier-protein] synthase (n-C12:1) (3OAS121), EC 2.3.1.41
   Cis-dec-3-enoyl-[acyl-carrier protein] (n-C10:1) + H+ + Malonyl-[acyl-carrier protein] → 3-oxo-cis-dodec-5-enoyl-[acyl-carrier protein] + Acyl carrier protein + CO2  (cytosol)
   Genes: EIY41529_1 or EIY45508_1 or EIY53901_1

58. 3-oxoacyl-[acyl-carrier-protein] reductase (n-C12:1) (3OAR121), EC 1.1.1.100
   3-oxo-cis-dodec-5-enoyl-[acyl-carrier protein] + H+ + NADPH → (R)-3-hydroxy-cis-dodec-5-enoyl-[acyl-carrier protein] + NADP+  (cytosol)
   Genes: EIY40972_1 or EIY45314_1

59. 3-hydroxyacyl-[acyl-carrier-protein] dehydratase (n-C12:1) (3HAD121), EC 4.2.1.61
   (R)-3-hydroxy-cis-dodec-5-enoyl-[acyl-carrier protein] → H2O + Trans-3-cis-5-dodecenoyl-[acyl-carrier protein]  (cytosol)

60. Enoyl-[acyl-carrier-protein] reductase (NADH) (n-C12:1) (EAR121x), EC 1.3.1.9
   H+ + NADH + Trans-3-cis-5-dodecenoyl-[acyl-carrier protein] → Cis-dodec-5-enoyl-[acyl-carrier protein] (n-C12:1) + NAD+  (cytosol)
   Genes: EIY49168_1 or EIY51085_1

61. 3-oxoacyl-[acyl-carrier-protein] synthase (n-C14:1) (3OAS141), EC 2.3.1.41
   Cis-dodec-5-enoyl-[acyl-carrier protein] (n-C12:1) + H+ + Malonyl-[acyl-carrier protein] → 3-oxo-cis-myristol-7-eoyl-[acyl-carrier protein] + Acyl carrier protein + CO2  (cytosol)
   Genes: EIY41529_1 or EIY45508_1 or EIY53901_1

62. 3-oxoacyl-[acyl-carrier-protein] reductase (n-C14:1) (3OAR141), EC 1.1.1.100
   3-oxo-cis-myristol-7-eoyl-[acyl-carrier protein] + H+ + NADPH → (R)-3-hydroxy-cis-myristol-7-eoyl-[acyl-carrier protein] + NADP+  (cytosol)
   Genes: EIY40972_1 or EIY45314_1

63. 3-hydroxyacyl-[acyl-carrier-protein] dehydratase (n-C14:1) (3HAD141), EC 4.2.1.61
   (R)-3-hydroxy-cis-myristol-7-eoyl-[acyl-carrier protein] → H2O + Trans-3-cis-7-myristoleoyl-[acyl-carrier protein]  (cytosol)

64. Enoyl-[acyl-carrier-protein] reductase (NADH) (n-C14:1) (EAR141x), EC 1.3.1.9
   H+ + NADH + Trans-3-cis-7-myristoleoyl-[acyl-carrier protein] → NAD+ + Cis-tetradec-7-enoyl-[acyl-carrier protein] (n-C14:1)  (cytosol)
   Genes: EIY49168_1 or EIY51085_1

65. Enoyl-[acyl-carrier-protein] reductase (NADPH) (n-C14:1) (EAR141y), EC 1.3.1.10
   H+ + NADPH + Trans-3-cis-7-myristoleoyl-[acyl-carrier protein] → NADP+ + Cis-tetradec-7-enoyl-[acyl-carrier protein] (n-C14:1)  (cytosol)
   Genes: EIY51085_1

66. Enoyl-[acyl-carrier-protein] reductase (NADPH) (n-C12:1) (EAR121y), EC 1.3.1.10
   H+ + NADPH + Trans-3-cis-5-dodecenoyl-[acyl-carrier protein] → Cis-dodec-5-enoyl-[acyl-carrier protein] (n-C12:1) + NADP+  (cytosol)
   Genes: EIY51085_1

67. Enoyl-[acyl-carrier-protein] reductase (NADPH) (n-C8:0) (EAR80y), EC 2.3.1.86
   H+ + NADPH + Trans-Oct-2-enoyl-[acyl-carrier protein] → NADP+ + Octanoyl-ACP (n-C8:0ACP)  (cytosol)
   Genes: EIY51085_1

68. Enoyl-[acyl-carrier-protein] reductase (NADPH) (n-C6:0) (EAR60y), EC 2.3.1.86
   H+ + NADPH + Trans-Hex-2-enoyl-[acyl-carrier protein] → Hexanoyl-ACP (n-C6:0ACP) + NADP+  (cytosol)
   Genes: EIY51085_1

69. Enoyl-[acyl-carrier-protein] reductase (NADPH) (n-C4:0) (EAR40y), EC 2.3.1.86
   But-2-enoyl-[acyl-carrier protein] + H+ + NADPH → Butyryl-ACP (n-C4:0ACP) + NADP+  (cytosol)
   Genes: EIY51085_1

70. D-alanine-D-alanine ligase (reversible) (ALAALAr), EC 6.3.2.4
   2 D-Alanine + ATP ⇌ ADP + D-Alanyl-D-alanine + H+ + Phosphate  (cytosol)
   Genes: EIY53258_1

71. UDP-N-acetylmuramoyl-L-alanyl-D-glutamyl-meso-2,6-diaminopimeloyl-D-alanyl-D-alanine synthetase (UGMDDS), EC 6.3.2.10
   D-Alanyl-D-alanine + ATP + UDP-N-acetylmuramoyl-L-alanyl-D-gamma-glutamyl-meso-2,6-diaminopimelate → ADP + H+ + Phosphate + UDP-N-acetylmuramoyl-L-alanyl-D-glutamyl-meso-2,6-diaminopimeloyl-D-alanyl-D-alanine  (cytosol)
   Genes: EIY53223_1

72. Phospho-N-acetylmuramoyl-pentapeptide-transferase (meso-2,6-diaminopimelate) (PAPPT3), EC 2.7.8.13
   Undecaprenyl phosphate + UDP-N-acetylmuramoyl-L-alanyl-D-glutamyl-meso-2,6-diaminopimeloyl-D-alanyl-D-alanine → Undecaprenyl-diphospho-N-acetylmuramoyl-L-alanyl-D-glutamyl-meso-2,6-diaminopimeloyl-D-alanyl-D-alanine + UMP  (cytosol)
   Genes: EIY53983_1

73. UDP-N-acetylglucosamine-N-acetylmuramyl-(pentapeptide)pyrophosphoryl-undecaprenol N-acetylglucosamine transferase (UAGPT3), EC 2.4.1.227
   UDP-N-acetyl-D-glucosamine + Undecaprenyl-diphospho-N-acetylmuramoyl-L-alanyl-D-glutamyl-meso-2,6-diaminopimeloyl-D-alanyl-D-alanine → H+ + Undecaprenyl-diphospho-N-acetylmuramoyl-(N-acetylglucosamine)-L-ala-D-glu-meso-2,6-diaminopimeloyl-D-ala-D-ala + UDP  (cytosol)
   Genes: EIY53980_1

74. PBP substrate translocator (UAAGMDt)
   Undecaprenyl-diphospho-N-acetylmuramoyl-(N-acetylglucosamine)-L-ala-D-glu-meso-2,6-diaminopimeloyl-D-ala-D-ala [cytosol] ⇌ Undecaprenyl-diphospho-N-acetylmuramoyl-(N-acetylglucosamine)-L-ala-D-glu-meso-2,6-diaminopimeloyl-D-ala-D-ala [extracellular space]

75. Ethanolamine ammonia-lyase (ETHAAL), EC 4.3.1.7
   Ethanolamine → Acetaldehyde + Ammonium  (cytosol)

76. Fatty-acid-CoA ligase (decanoate transport via vectoral Co-A coupling) (FACOAL100t2pp)
   ATP [cytosol] + CoA [cytosol] + Decanoate (n-C10:0) [periplasm] + H+ [periplasm] → AMP [cytosol] + Decanoyl-CoA (n-C10:0CoA) [cytosol] + H+ [cytosol] + Diphosphate [cytosol]
   Genes: EIY41253_1 or EIY47755_1

77. Fatty-acid-CoA thioesterase (decanoate) (FACOAE100), EC 3.1.2.2
   Decanoyl-CoA (n-C10:0CoA) + H2O → CoA + Decanoate (n-C10:0) + H+  (cytosol)

78. Fatty-acid-CoA ligase (dodecanoate transport via vectoral Co-A coupling) (FACOAL120t2pp)
   ATP [cytosol] + CoA [cytosol] + Dodecanoate (n-C12:0) [periplasm] + H+ [periplasm] → AMP [cytosol] + Dodecanoyl-CoA (n-C12:0CoA) [cytosol] + H+ [cytosol] + Diphosphate [cytosol]
   Genes: EIY41253_1 or EIY47755_1

79. Fatty-acid-CoA thioesterase (dodecanoate) (FACOAE120), EC 3.1.2.2
   Dodecanoyl-CoA (n-C12:0CoA) + H2O → CoA + Dodecanoate (n-C12:0) + H+  (cytosol)

80. Fatty-acid-CoA ligase (tetradecanoate transport via vectoral Co-A coupling) (FACOAL140t2pp)
   ATP [cytosol] + CoA [cytosol] + H+ [periplasm] + Tetradecanoate (n-C14:0) [periplasm] → AMP [cytosol] + H+ [cytosol] + Diphosphate [cytosol] + Tetradecanoyl-CoA (n-C14:0CoA) [cytosol]
   Genes: EIY41253_1 or EIY47755_1

81. Fatty-acid-CoA ligase (tetradecenoate transport via vectoral Co-A coupling) (FACOAL141t2pp)
   ATP [cytosol] + CoA [cytosol] + H+ [periplasm] + Tetradecenoate (n-C14:1) [periplasm] → AMP [cytosol] + H+ [cytosol] + Diphosphate [cytosol] + Tetradecenoyl-CoA (n-C14:1CoA) [cytosol]
   Genes: EIY41253_1 or EIY47755_1

82. Fatty-acid-CoA thioesterase (tetradecenoate) (FACOAE141)
   H2O + Tetradecenoyl-CoA (n-C14:1CoA) → CoA + H+ + Tetradecenoate (n-C14:1)  (cytosol)

83. Fatty-acid-CoA ligase (hexadecanoate transport via vectoral Co-A coupling) (FACOAL160t2pp)
   ATP [cytosol] + CoA [cytosol] + H+ [periplasm] + Hexadecanoate (n-C16:0) [periplasm] → AMP [cytosol] + H+ [cytosol] + Palmitoyl-CoA (n-C16:0CoA) [cytosol] + Diphosphate [cytosol]
   Genes: EIY41253_1 or EIY47755_1

84. Fatty-acid-CoA thioesterase (hexadecanoate) (FACOAE160), EC 3.1.2.22
   H2O + Palmitoyl-CoA (n-C16:0CoA) → CoA + H+ + Hexadecanoate (n-C16:0)  (cytosol)

85. Fatty-acid-CoA ligase (hexadecenoate transport via vectoral Co-A coupling) (FACOAL161t2pp)
   ATP [cytosol] + CoA [cytosol] + H+ [periplasm] + Hexadecenoate (n-C16:1) [periplasm] → AMP [cytosol] + H+ [cytosol] + Hexadecenoyl-CoA (n-C16:1CoA) [cytosol] + Diphosphate [cytosol]
   Genes: EIY41253_1 or EIY47755_1

86. Fatty-acid-CoA thioesterase (hexadecenoate) (FACOAE161)
   H2O + Hexadecenoyl-CoA (n-C16:1CoA) → CoA + H+ + Hexadecenoate (n-C16:1)  (cytosol)

87. Fatty-acid-CoA ligase (octadecanoate transport via vectoral Co-A coupling) (FACOAL180t2pp)
   ATP [cytosol] + CoA [cytosol] + H+ [periplasm] + Octadecanoate (n-C18:0) [periplasm] → AMP [cytosol] + H+ [cytosol] + Diphosphate [cytosol] + Stearoyl-CoA (n-C18:0CoA) [cytosol]
   Genes: EIY41253_1 or EIY47755_1

88. Fatty-acid-CoA thioesterase (octadecanoate) (FACOAE180), EC 3.1.2.2
   H2O + Stearoyl-CoA (n-C18:0CoA) → CoA + H+ + Octadecanoate (n-C18:0)  (cytosol)

89. Fatty-acid-CoA ligase (octadecenoate transport via vectoral Co-A coupling) (FACOAL181t2pp)
   ATP [cytosol] + CoA [cytosol] + H+ [periplasm] + Octadecenoate (n-C18:1) [periplasm] → AMP [cytosol] + H+ [cytosol] + Octadecenoyl-CoA (n-C18:1CoA) [cytosol] + Diphosphate [cytosol]
   Genes: EIY41253_1 or EIY47755_1

90. Fatty-acid-CoA thioesterase (octadecenoate) (FACOAE181)
   H2O + Octadecenoyl-CoA (n-C18:1CoA) → CoA + H+ + Octadecenoate (n-C18:1)  (cytosol)

91. Fatty-acid-CoA ligase (hexanoate transport via vectoral Co-A coupling) (FACOAL60t2pp)
   ATP [cytosol] + CoA [cytosol] + H+ [periplasm] + Hexanoate (n-C6:0) [periplasm] → AMP [cytosol] + H+ [cytosol] + Hexanoyl-CoA (n-C6:0CoA) [cytosol] + Diphosphate [cytosol]
   Genes: EIY41253_1 or EIY47755_1

92. Fatty-acid-CoA thioesterase (hexanoate) (FACOAE60)
   H2O + Hexanoyl-CoA (n-C6:0CoA) → CoA + H+ + Hexanoate (n-C6:0)  (cytosol)

93. Fatty-acid-CoA ligase (octanoate transport via vectoral Co-A coupling) (FACOAL80t2pp)
   ATP [cytosol] + CoA [cytosol] + H+ [periplasm] + Octanoate (n-C8:0) [periplasm] → AMP [cytosol] + H+ [cytosol] + Octanoyl-CoA (n-C8:0CoA) [cytosol] + Diphosphate [cytosol]
   Genes: EIY41253_1 or EIY47755_1

94. Fatty-acid-CoA thioesterase (octanoate) (FACOAE80)
   H2O + Octanoyl-CoA (n-C8:0CoA) → CoA + H+ + Octanoate (n-C8:0)  (cytosol)

95. Glutamine-fructose-6-phosphate transaminase (GF6PTA), EC 2.6.1.16
   D-Fructose 6-phosphate + L-Glutamine → D-Glucosamine 6-phosphate + L-Glutamate  (cytosol)
   Genes: EIY46399_1

96. Phosphoglucosamine mutase (PGAMT), EC 5.4.2.10
   D-Glucosamine 1-phosphate ⇌ D-Glucosamine 6-phosphate  (cytosol)

97. Glutamate racemase (GLUR), EC 5.1.1.3
   D-Glutamate ⇌ L-Glutamate  (cytosol)
   Genes: EIY53268_1

98. Mannose-1-phosphate guanylyltransferase (GDP) (MAN1PT2), EC 2.7.7.22
   GDP + H+ + D-Mannose 1-phosphate → GDP-D-mannose + Phosphate  (cytosol)
   Genes: EIY42096_1 or EIY45209_1

99. GDP-mannose mannosyl hydrolase (GDPMNH)
   GDP-D-mannose + H2O → GDP + H+ + D-Mannose  (cytosol)

100. Myo-inositol 1-phosphatase (MI1PP), EC 3.1.3.25
   H2O + 1D-myo-Inositol 1-phosphate → Myo-Inositol + Phosphate  (cytosol)
   Genes: EIY42449_1

101. DTDP-4-dehydrorhamnose reductase (TDPDRR), EC 1.1.1.133
   DTDP-4-dehydro-6-deoxy-L-mannose + H+ + NADPH → DTDP-L-rhamnose + NADP+  (cytosol)
   Genes: EIY44265_1 or EIY49490_1 or EIY50516_1

102. Undecaprenyl-diphosphatase (UDCPDP)
   H2O + Undecaprenyl diphosphate → H+ + Phosphate + Undecaprenyl phosphate  (cytosol)
   Genes: EIY54393_1

103. UDPglucose 6-dehydrogenase (UDPGD), EC 1.1.1.22
   H2O + 2 NAD+ + UDPglucose → 3 H+ + 2 NADH + UDP-D-glucuronate  (cytosol)
   Genes: EIY47412_1 or EIY51342_1

104. Glucosamine-1-phosphate N-acetyltransferase (G1PACT), EC 2.3.1.157
   Acetyl-CoA + D-Glucosamine 1-phosphate → N-Acetyl-D-glucosamine 1-phosphate + CoA + H+  (cytosol)

105. UDP-N-acetylglucosamine diphosphorylase (UAGDP), EC 2.7.7.23
   N-Acetyl-D-glucosamine 1-phosphate + H+ + UTP → Diphosphate + UDP-N-acetyl-D-glucosamine  (cytosol)

106. UDP-N-acetylglucosamine 1-carboxyvinyltransferase (UAGCVT), EC 2.5.1.7
   Phosphoenolpyruvate + UDP-N-acetyl-D-glucosamine → Phosphate + UDP-N-acetyl-3-O-(1-carboxyvinyl)-D-glucosamine  (cytosol)
   Genes: EIY44508_1

107. UDP-N-acetylenolpyruvoylglucosamine reductase (UAPGR), EC 1.3.1.98
   H+ + NADPH + UDP-N-acetyl-3-O-(1-carboxyvinyl)-D-glucosamine → NADP+ + UDP-N-acetylmuramate  (cytosol)
   Genes: EIY45252_1

108. UDP-N-acetylmuramoyl-L-alanine synthetase (UAMAS), EC 6.3.2.8
   L-Alanine + ATP + UDP-N-acetylmuramate → ADP + H+ + Phosphate + UDP-N-acetylmuramoyl-L-alanine  (cytosol)
   Genes: EIY53979_1

109. UDP-N-acetylmuramoyl-L-alanyl-D-glutamate synthetase (UAMAGS), EC 6.3.2.9
   ATP + D-Glutamate + UDP-N-acetylmuramoyl-L-alanine → ADP + H+ + Phosphate + UDP-N-acetylmuramoyl-L-alanyl-D-glutamate  (cytosol)
   Genes: EIY53982_1

110. UDP-N-acetylmuramoyl-L-alanyl-D-glutamyl-meso-2,6-diaminopimelate synthetase (UAAGDS), EC 6.3.2.13
   Meso-2,6-Diaminoheptanedioate + ATP + UDP-N-acetylmuramoyl-L-alanyl-D-glutamate → ADP + H+ + Phosphate + UDP-N-acetylmuramoyl-L-alanyl-D-gamma-glutamyl-meso-2,6-diaminopimelate  (cytosol)
   Genes: EIY53984_1